One subsystem of SRR9220541.asm1 (Gibbons-Lab/2021_microbiome_course_data), a genome-scale metabolic model of an organism or community that the file does not name: 6 reactions and 4 genes.
The model file names no subsystems; reactions are grouped by the subsystem or pathway that their identifiers have in BiGG, VMH, KEGG or MetaCyc, so a group may be only a fragment of its pathway.

1. HMEDS
   2-C-methyl-D-erythritol 2,4-cyclodiphosphate + 2 Reduced ferredoxin -> 2 Oxidized ferredoxin + H2O + Hmbpp c  (cytosol)
   Genes: k141_167_62

2. HMEDR
   2 H+ + Hmbpp c + NADH -> H2O + Isopentenyl diphosphate + NAD+  (cytosol)
   Genes: k141_327_82

3. Decaprenyl synthase, EC 2.5.1.91
   Farnesyl diphosphate + 7 Isopentenyl diphosphate -> All trans Decaprenyl diphosphate + 7 Diphosphate  (cytosol)
   Genes: k141_128_36 or k141_40_39

4. Undecaprenyl-diphosphate synthase
   All trans Decaprenyl diphosphate + Isopentenyl diphosphate + H+ -> Diphosphate + Undecaprenyl diphosphate  (cytosol)
   Genes: k141_40_39

5. IPDPUDCT
   Geranylgeranyl diphosphate + 7 Isopentenyl diphosphate + H+ -> 7 Diphosphate + Undecaprenyl diphosphate  (cytosol)
   Genes: k141_40_39

6. 2C-methyl-D-erythritol 2,4 cyclodiphosphate dehydratase
   2-C-methyl-D-erythritol 2,4-cyclodiphosphate + H+ -> 1-hydroxy-2-methyl-2-(E)-butenyl 4-diphosphate + H2O  (cytosol)
   Genes: k141_167_62

Subsystem: Polyprenyl Metabolism